consensus_com (YunliEricHsieh/IMIC): Reactions with no subsystem (part 7 of 162)
Organism: an organism or community that the file does not name
46886 reactions and 11786 genes.

1159. (R)-3-Hydroxybutanoyl-CoA:NADP+ oxidoreductase
   H+ + Acetoacetyl-CoA + Nicotinamide adenine dinucleotide phosphate - reduced → (R)-3-Hydroxybutyryl-CoA + Nicotinamide adenine dinucleotide phosphate  (c 13)
   Genes: HLV40_RS14310

1160. BHBDCLOS-RXN.c
   2 H+ + Nicotinamide adenine dinucleotide - reduced + Acetoacetyl-CoA → Nicotinamide adenine dinucleotide + 3 Hydroxybutyryl CoA-c0  (c 13)
   Genes: HLV40_RS10880

1161. BHBDCLOS-RXN.c
   Nicotinamide adenine dinucleotide + 3 Hydroxybutyryl CoA-c0 → 2 H+ + Nicotinamide adenine dinucleotide - reduced + Acetoacetyl-CoA  (c 13)
   Genes: HLV40_RS10880

1162. 3-HYDROXYBUTYRATE-DEHYDROGENASE-RXN
   H+ + Nicotinamide adenine dinucleotide - reduced + Acetoacetate → (R)-3-Hydroxybutanoate + Nicotinamide adenine dinucleotide  (c 13)

1163. 3-HYDROXYBUTYRATE-DEHYDROGENASE-RXN
   (R)-3-Hydroxybutanoate + Nicotinamide adenine dinucleotide → H+ + Nicotinamide adenine dinucleotide - reduced + Acetoacetate  (c 13)
   Genes: HLV40_RS03525

1164. Acetoacetyl-CoA:acetate CoA-transferase
   Acetyl-CoA + Acetoacetate → Acetoacetyl-CoA + Acetate  (c 13)
   Genes: HLV40_RS14215

1165. N-acetyl-L-citrulline amidohydrolase
   Acetate + L-Citrulline → N-Acetyl-L-citrulline-c0 + H2O  (c 13)
   Genes: HLV40_RS04575

1166. N-acetyl-L-citrulline amidohydrolase
   N-Acetyl-L-citrulline-c0 + H2O → Acetate + L-Citrulline  (c 13)
   Genes: HLV40_RS04575

1167. RXN-8807.c
   Succinyl-CoA + Acetate → Acetyl-CoA + Succinate  (c 13)
   Genes: HLV40_RS00235 or HLV40_RS03530 or HLV40_RS04555 or HLV40_RS04580 or HLV40_RS05375 or HLV40_RS09930 or HLV40_RS10285 or HLV40_RS10705 or HLV40_RS11035 or HLV40_RS11535 or HLV40_RS12360 or HLV40_RS14380 or HLV40_RS15635

1168. Acetyl-CoA:L-homoserine O-acetyltransferase_c
   Acetyl-CoA + L-Homoserine → Coenzyme A + O-Acetyl-L-homoserine-c0  (c 13)
   Genes: HLV40_RS05915

1169. O-acetyl-L-homoserine:methanethiol 3-amino-3-carboxypropyltransferase
   MTTL-c0 + O-Acetyl-L-homoserine-c0 → H+ + Acetate + L-Methionine  (c 13)
   Genes: HLV40_RS11425

1170. Methionine adenosyltransferase
   ATP + L-Methionine + H2O → Diphosphate + S-Adenosyl-L-methionine + Phosphate  (c 13)
   Genes: HLV40_RS13535

1171. S-Adenosyl-L-methionine:unsaturated-phospholipid methyltransferase (cyclizing)
   S-Adenosyl-L-methionine + Phospholipid olefinic fatty acid-c0 → H+ + S-Adenosyl-L-homocysteine + Phospholipid cyclopropane fatty acid-c0  (c 13)
   Genes: HLV40_RS12545

1172. S-Adenosyl-L-methionine:phosphatidyl-N-methylethanolamine N-methyltransferase
   S-Adenosyl-L-methionine + Phosphatidyl-N-methylethanolamine-c0 → S-Adenosyl-L-homocysteine + Phosphatidyl-N-dimethylethanolamine-c0  (c 13)
   Genes: HLV40_RS09320 or HLV40_RS11425

1173. S-Adenosyl-L-methionine:mRNA (guanine-N7-)-methyltransferase
   S-Adenosyl-L-methionine + G(5')pppR-RNA-c0 → S-Adenosyl-L-homocysteine + m7G(5')pppR-RNA-c0  (c 13)
   Genes: HLV40_RS10540 or HLV40_RS11155

1174. cyclopropane fatty acid synthase (Phosphatidylethanolamine, n-C16:0)
   2 S-Adenosyl-L-methionine + phosphatidylethanolamine dihexadec-9enoyl-c0 → 3 H+ + 2 S-Adenosyl-L-homocysteine + cyclopropane phosphatidylethanolamine dihexadec-9,10-cyclo-anoyl-c0  (c 13)
   Genes: HLV40_RS03350

1175. cyclopropane fatty acid synthase (Phosphatidylglycerol, n-C16:0)
   2 S-Adenosyl-L-methionine + Phosphatidylglycerol dihexadec-9-enoyl-c0 → 2 H+ + 2 S-Adenosyl-L-homocysteine + cyclopropane phosphatidylglycerol dihexadec-9,10-cyclo-anoyl-c0  (c 13)
   Genes: HLV40_RS03350

1176. cyclopropane fatty acid synthase (Phosphatidylethanolamine, n-C18:0)
   2 S-Adenosyl-L-methionine + phosphatidylethanolamine dioctadec-11-enoyl-c0 → 3 H+ + 2 S-Adenosyl-L-homocysteine + cyclopropane phosphatidylethanolamine dioctadec-11,12-cyclo-anoyl-c0  (c 13)
   Genes: HLV40_RS03350

1177. 5-demethylubiquinone-8 methyltransferase
   S-Adenosyl-L-methionine + 2-Octaprenyl-3-methyl-5-hydroxy-6-methoxy-1,4-benzoquinol-c0 → H+ + S-Adenosyl-L-homocysteine + Ubiquinol-8  (c 13)
   Genes: HLV40_RS12480

1178. 2-OCTAPRENYL-METHOXY-BENZOQ-METH-RXN.c
   S-Adenosyl-L-methionine + 2-Octaprenyl-6-methoxy-1,4-benzoquinol-c0 → H+ + S-Adenosyl-L-homocysteine + 2-Octaprenyl3-methyl-6-methoxy- 1,4-benzoquinol-c0  (c 13)
   Genes: HLV40_RS06840

1179. R05614
   S-Adenosyl-L-methionine + 2-Octaprenyl-3-methyl-5-hydroxy-6-methoxy-1,4-benzoquinone-c0 → H+ + S-Adenosyl-L-homocysteine + Ubiquinone-8  (c 13)
   Genes: HLV40_RS01690

1180. S-adenosyl-L-methionine:2-hexaprenyl-3-methyl-5-hydroxy-6-methoxy-1,4-benzoquinone 3-O-methyltransferase
   S-Adenosyl-L-methionine + 2-Hexaprenyl-3-methyl-5-hydroxy-6-methoxy-1,4-benzoquinone-c0 → S-Adenosyl-L-homocysteine + Ubiquinone-6-c0  (c 13)
   Genes: HLV40_RS15775

1181. S-adenosyl-L-methionine:3-polyprenylcatechol 1-O-methyltransferase
   S-Adenosyl-L-methionine + 3-Polyprenylcatechol-c0 → H+ + S-Adenosyl-L-homocysteine + 2-Polyprenyl-6-methoxyphenol-c0  (c 13)
   Genes: HLV40_RS06635

1182. S-adenosyl-L-methionine:3-Polyprenyl-4,5-dihydroxylate 5-O-methyltransferase
   S-Adenosyl-L-methionine + 3-Polyprenyl-4,5-dihydroxybenzoate-c0 → H+ + S-Adenosyl-L-homocysteine + 3-Polyprenyl-4-hydroxy-5-methoxybenzoate-c0  (c 13)
   Genes: HLV40_RS02675

1183. S-adenosyl-L-methionine:tRNA 5-methylaminomethyl-2-thiouridine methyltransferase
   S-Adenosyl-L-methionine + tRNA containing 5-aminomethyl-2-thiouridine-c0 → H+ + S-Adenosyl-L-homocysteine + tRNA containing 5-methylaminomethyl-2-thiouridylate-c0  (c 13)
   Genes: HLV40_RS00985 or HLV40_RS01555

1184. R08774
   S-Adenosyl-L-methionine + 2-Polyprenyl-6-methoxy-1,4-benzoquinone-c0 → H+ + S-Adenosyl-L-homocysteine + 2-Polyprenyl-3-methyl-6-methoxy-1,4-benzoquinone-c0  (c 13)
   Genes: HLV40_RS06635

1185. R08781
   S-Adenosyl-L-methionine + 2-Polyprenyl-3-methyl-5-hydroxy-6-methoxy-1,4-benzoquinone-c0 → H+ + S-Adenosyl-L-homocysteine + Q-c0  (c 13)
   Genes: HLV40_RS13260

1186. NADH:ubiquinone oxidoreductase
   H+ + Nicotinamide adenine dinucleotide - reduced + Q-c0 → QH2-c0 + Nicotinamide adenine dinucleotide  (c 13)
   Genes: HLV40_RS02700 or HLV40_RS02145

1187. D-glucose:ubiquinone oxidoreductase
   D-Glucose + Q-c0 → QH2-c0 + Gluconolactone-c0  (c 13)
   Genes: HLV40_RS02030

1188. D-Glucono-1,5-lactone lactonohydrolase
   Gluconolactone-c0 + H2O → H+ + D-Gluconate  (c 13)
   Genes: HLV40_RS02310

1189. 5-keto-D-gluconate 5-reductase
   D-Gluconate + Nicotinamide adenine dinucleotide → H+ + Nicotinamide adenine dinucleotide - reduced + 5-Dehydro-D-gluconate  (c 13)
   Genes: HLV40_RS01265

1190. 5-dehydro-D-gluconate reductase
   H+ + Nicotinamide adenine dinucleotide phosphate - reduced + 5-Dehydro-D-gluconate → D-Gluconate + Nicotinamide adenine dinucleotide phosphate  (c 13)
   Genes: HLV40_RS09010

1191. Gluconokinase
   ATP + D-Gluconate → H+ + ADP + 6-Phospho-D-gluconate  (c 13)
   Genes: HLV40_RS06545

1192. Phosphogluconate dehydrogenase
   Nicotinamide adenine dinucleotide phosphate + 6-Phospho-D-gluconate → CO2 + D-Ribulose 5-phosphate + Nicotinamide adenine dinucleotide phosphate - reduced  (c 13)
   Genes: HLV40_RS02390

1193. Ribulose 5-phosphate 3-epimerase
   D-Ribulose 5-phosphate → D-Xylulose 5-phosphate  (c 13)
   Genes: HLV40_RS04530 or HLV40_RS07725

1194. Transketolase
   Alpha-D-Ribose 5-phosphate + D-Xylulose 5-phosphate → Sedoheptulose 7-phosphate + Glyceraldehyde 3-phosphate  (c 13)
   Genes: HLV40_RS04430

1195. Phosphofructokinase (s7p)
   ATP + Sedoheptulose 7-phosphate → H+ + ADP + Sedoheptulose 1,7-bisphosphate  (c 13)
   Genes: HLV40_RS10440

1196. Sedoheptulose 1,7-bisphosphate D-glyceraldehyde-3-phosphate-lyase
   Sedoheptulose 1,7-bisphosphate → D-Erythrose 4-phosphate + Dihydroxyacetone phosphate  (c 13)
   Genes: HLV40_RS09035 or HLV40_RS14375

1197. Transketolase
   D-Xylulose 5-phosphate + D-Erythrose 4-phosphate → D-Fructose 6-phosphate + Glyceraldehyde 3-phosphate  (c 13)

1198. Phosphofructokinase
   D-Fructose 6-phosphate + ATP → H+ + D-Fructose 1,6-bisphosphate + ADP  (c 13)
   Genes: HLV40_RS03655

1199. Fructose-bisphosphate aldolase
   D-Fructose 1,6-bisphosphate → Glyceraldehyde 3-phosphate + Dihydroxyacetone phosphate  (c 13)
   Genes: HLV40_RS04495

1200. 2-dehydro-3-deoxy-6-phosphogalactonate aldolase
   Pyruvate + Glyceraldehyde 3-phosphate → 2-Dehydro-3-deoxy-D-galactonate 6-phosphate  (c 13)
   Genes: HLV40_RS08225

1201. 2-dehydro-3-deoxy-6-phosphogalactonate aldolase
   2-Dehydro-3-deoxy-D-galactonate 6-phosphate → Pyruvate + Glyceraldehyde 3-phosphate  (c 13)
   Genes: HLV40_RS08225

1202. R03277
   Pyruvate + 2-Hydroxy-3-oxopropanoate → 2-Dehydro-3-deoxy-D-glucarate-c0  (c 13)
   Genes: HLV40_RS00235 or HLV40_RS03530 or HLV40_RS04555 or HLV40_RS04580 or HLV40_RS05375 or HLV40_RS09930 or HLV40_RS10285 or HLV40_RS10705 or HLV40_RS11035 or HLV40_RS11535 or HLV40_RS12360 or HLV40_RS14380 or HLV40_RS15635

1203. R03277
   2-Dehydro-3-deoxy-D-glucarate-c0 → Pyruvate + 2-Hydroxy-3-oxopropanoate  (c 13)
   Genes: HLV40_RS00235 or HLV40_RS03530 or HLV40_RS04555 or HLV40_RS04580 or HLV40_RS05375 or HLV40_RS09930 or HLV40_RS10285 or HLV40_RS10705 or HLV40_RS11035 or HLV40_RS11535 or HLV40_RS12360 or HLV40_RS14380 or HLV40_RS15635

1204. R05298
   Pyruvate + Propanal → 4-Hydroxy-2-oxohexanoate-c0  (c 13)
   Genes: HLV40_RS04575

1205. R05298
   4-Hydroxy-2-oxohexanoate-c0 → Pyruvate + Propanal  (c 13)
   Genes: HLV40_RS04575

1206. 1-Deoxy-D-xylulose-5-phosphate pyruvate-lyase (carboxylating)
   H+ + Pyruvate + Glyceraldehyde3-phosphate-c0 → CO2 + 1-deoxy-D-xylulose 5-phosphate  (c 13)
   Genes: HLV40_RS00495

1207. Pyridoxine 5'-phosphate synthase
   1-deoxy-D-xylulose 5-phosphate + O-Phospho-4-hydroxy-L-threonine + Nicotinamide adenine dinucleotide → H+ + Nicotinamide adenine dinucleotide - reduced + CO2 + Pyridoxine 5'-phosphate + Phosphate + 2 H2O  (c 13)

1208. Pyridoxine 5'-phosphate oxidase
   Pyridoxine 5'-phosphate + O2 → Pyridoxal 5'-phosphate + Hydrogen peroxide  (c 13)
   Genes: HLV40_RS04150 or (HLV40_RS02355 and HLV40_RS04150)

1209. D-alanine transaminase
   D-Alanine + Pyridoxal 5'-phosphate → Pyruvate + Pyridoxamine 5'-phosphate  (c 13)
   Genes: HLV40_RS14910

1210. taurine:pyruvate aminotransferase
   Pyruvate + Taurine → L-Alanine + Sulfoacetaldehyde-c0  (c 13)
   Genes: HLV40_RS00560

1211. L-Alanine:glyoxylate aminotransferase
   L-Alanine + Glyoxylate → Pyruvate + Glycine  (c 13)
   Genes: HLV40_RS10930

1212. L-aspartate-4-semialdehyde hydro-lyase [adding pyruvate and cyclizing; (2S,4S)-4-hydroxy-2,3,4,5-tetrahydrodipicolinate-forming]_c
   Pyruvate + L-Aspartate 4-semialdehyde → H+ + (2S,4S)-4-Hydroxy-2,3,4,5-tetrahydrodipicolinate-c0 + H2O  (c 13)
   Genes: HLV40_RS05320

1213. 2,3,4,5-Tetrahydrodipicolinate:NAD+ oxidoreductase
   H+ + Nicotinamide adenine dinucleotide - reduced + (2S,4S)-4-Hydroxy-2,3,4,5-tetrahydrodipicolinate-c0 → 2,3,4,5-Tetrahydrodipicolinate + Nicotinamide adenine dinucleotide + H2O  (c 13)
   Genes: HLV40_RS08605

1214. Dihydrodipicolinate reductase (NADPH); 2,3,4,5-Tetrahydrodipicolinate:NADP+ oxidoreductase
   H+ + (2S,4S)-4-Hydroxy-2,3,4,5-tetrahydrodipicolinate-c0 + Nicotinamide adenine dinucleotide phosphate - reduced → 2,3,4,5-Tetrahydrodipicolinate + Nicotinamide adenine dinucleotide phosphate + H2O  (c 13)
   Genes: HLV40_RS05925

1215. L-aspartate-4-semialdehyde hydro-lyase [adding pyruvate and cyclizing; (2S,4S)-4-hydroxy-2,3,4,5-tetrahydrodipicolinate-forming]_c
   H+ + (2S,4S)-4-Hydroxy-2,3,4,5-tetrahydrodipicolinate-c0 + H2O → Pyruvate + L-Aspartate 4-semialdehyde  (c 13)
   Genes: HLV40_RS05320

1216. L 3 aminoisobutyrate transaminase
   Pyruvate + L-3-Amino-isobutanoate → S Methylmalonate semialdehyde + L-Alanine  (c 13)

1217. (S)-Methylmalonate semialdehyde:NAD+ oxidoreductase (CoA-propanoylating)
   S Methylmalonate semialdehyde + Coenzyme A + Nicotinamide adenine dinucleotide → Nicotinamide adenine dinucleotide - reduced + Propanoyl-CoA + CO2  (c 13)
   Genes: HLV40_RS04370

1218. 3-Hydroxy-2-methylpropanoate:NAD+ oxidoreductase
   H+ + Nicotinamide adenine dinucleotide - reduced + S Methylmalonate semialdehyde → (S)-3-Hydroxyisobutyrate-c0 + Nicotinamide adenine dinucleotide  (c 13)
   Genes: HLV40_RS11610

1219. 3-Hydroxy-2-methylpropanoate:NAD+ oxidoreductase
   (S)-3-Hydroxyisobutyrate-c0 + Nicotinamide adenine dinucleotide → H+ + Nicotinamide adenine dinucleotide - reduced + S Methylmalonate semialdehyde  (c 13)
   Genes: HLV40_RS11610

1220. 6-Carboxyhexanoyl-CoA:L-alanine C-carboxyhexanoyltransferase (decarboxylating)
   H+ + L-Alanine + Pimeloyl-CoA-c0 → CO2 + 8-Amino-7-oxononanoate-c0 + Coenzyme A  (c 13)
   Genes: HLV40_RS11425

1221. L-lysine:8-amino-7-oxononanoate aminotransferase_c
   L-Lysine + 8-Amino-7-oxononanoate-c0 → L 2 Aminoadipate 6 semialdehyde + 7-8-Diaminononanoate-c0  (c 13)
   Genes: HLV40_RS01135

1222. L-aminoadipate-semialdehyde dehydrogenase (NADH)
   L 2 Aminoadipate 6 semialdehyde + Nicotinamide adenine dinucleotide + H2O → 2 H+ + Nicotinamide adenine dinucleotide - reduced + L 2 Aminoadipate  (c 13)
   Genes: HLV40_RS10240 or HLV40_RS10580

1223. 2 aminoadipate transaminase
   2-Oxoglutarate + L 2 Aminoadipate → 2 Oxoadipate + L-Glutamate  (c 13)
   Genes: HLV40_RS15610

1224. ODH2E
   2 Oxoadipate + Coenzyme A + Nicotinamide adenine dinucleotide → Nicotinamide adenine dinucleotide - reduced + Glutaryl-CoA mitochondria + CO2  (c 13)
   Genes: HLV40_RS11145

1225. Glutaryl-CoA:dihydrolipoamide S-succinyltransferase
   Glutaryl-CoA mitochondria + Dihydrolipoamide → H+ + Coenzyme A + S-Glutaryldihydrolipoamide-c0  (c 13)
   Genes: HLV40_RS08965 or HLV40_RS12175 or HLV40_RS15630

1226. Glutaryl-CoA:dihydrolipoamide S-succinyltransferase
   H+ + Coenzyme A + S-Glutaryldihydrolipoamide-c0 → Glutaryl-CoA mitochondria + Dihydrolipoamide  (c 13)
   Genes: HLV40_RS01860 or HLV40_RS10880

1227. Glutaryl-CoA:(acceptor) 2,3-oxidoreductase (decarboxylating)_c
   H+ + Glutaryl-CoA mitochondria + FAD-c0 → Crotonoyl-CoA + Flavin adenine dinucleotide reduced + CO2  (c 13)
   Genes: HLV40_RS16255

1228. Glutaryl CoAdihydrolipoamide S succinyltransferase
   Glutaryl-CoA mitochondria + Dihydrolipoamide → Coenzyme A + S-Glutaryldihydrolipoamide  (c 13)
   Genes: HLV40_RS14310

1229. Glutaryl CoAdihydrolipoamide S succinyltransferase
   Coenzyme A + S-Glutaryldihydrolipoamide → Glutaryl-CoA mitochondria + Dihydrolipoamide  (c 13)
   Genes: HLV40_RS12865

1230. Pyruvate dehydrogenase (dihydrolipoamide dehydrogenase) reversible
   Dihydrolipoamide + Nicotinamide adenine dinucleotide → H+ + Nicotinamide adenine dinucleotide - reduced + Lipoamide  (c 13)
   Genes: HLV40_RS06840

1231. 2-alpha-Hydroxyethylthiamine diphosphate lipoamide
   Lipoamide + Hydroxy ethyl Thiamin diphosphate → Thiamine diphosphate + S-Acetyldihydrolipoamide  (c 13)
   Genes: HLV40_RS02000 or HLV40_RS11620 or HLV40_RS11625

1232. 2-alpha-Hydroxyethylthiamine diphosphate lipoamide
   Thiamine diphosphate + S-Acetyldihydrolipoamide → Lipoamide + Hydroxy ethyl Thiamin diphosphate  (c 13)
   Genes: HLV40_RS03505

1233. OGDE1
   H+ + Lipoamide + 2 Oxoadipate → CO2 + S-Glutaryldihydrolipoamide  (c 13)
   Genes: HLV40_RS00675

1234. 2-oxoglutarate:[dihydrolipoyllysine-residue succinyltransferase]-lipoyllysine 2-oxidoreductase (decarboxylating, acceptor-succinylating)
   H+ + Lipoamide + 2-Oxoglutarate → CO2 + S-Succinyldihydrolipoamide-c0  (c 13)
   Genes: HLV40_RS06840

1235. R03316
   Thiamine diphosphate + S-Succinyldihydrolipoamide-c0 → Lipoamide + 3-Carboxy-1-hydroxypropyl-ThPP-c0  (c 13)
   Genes: HLV40_RS09570

1236. 2-Oxoadipate:lipoamde 2-oxidoreductase(decarboxylating and
   H+ + Lipoamide + 2 Oxoadipate → CO2 + S-Glutaryldihydrolipoamide-c0  (c 13)
   Genes: HLV40_RS03015

1237. R03270_c
   Lipoamide + 2-(alpha-Hydroxyethyl)thiamine diphosphate → Thiamine diphosphate + S-Acetyldihydrolipoamide-c0  (c 13)
   Genes: HLV40_RS11125 or HLV40_RS11130

1238. PDC
   Thiamine diphosphate + Acetaldehyde → 2-(alpha-Hydroxyethyl)thiamine diphosphate  (c 13)

1239. PDC
   2-(alpha-Hydroxyethyl)thiamine diphosphate → Thiamine diphosphate + Acetaldehyde  (c 13)
   Genes: HLV40_RS12695

1240. (S)-2-Aceto-2-hydroxybutanoate pyruvate-lyase (carboxylating)
   Thiamine diphosphate + (S)-2-Aceto-2-hydroxybutanoate → 2-Oxobutanoate + 2-(alpha-Hydroxyethyl)thiamine diphosphate  (c 13)
   Genes: HLV40_RS00010

1241. (S)-2-Aceto-2-hydroxybutanoate pyruvate-lyase (carboxylating)
   2-Oxobutanoate + 2-(alpha-Hydroxyethyl)thiamine diphosphate → Thiamine diphosphate + (S)-2-Aceto-2-hydroxybutanoate  (c 13)
   Genes: HLV40_RS00235 or HLV40_RS00915 or HLV40_RS01860 or HLV40_RS02615 or HLV40_RS02810 or HLV40_RS03525 or HLV40_RS03530 or HLV40_RS03855 or HLV40_RS04520 or HLV40_RS04575 or HLV40_RS04580 or HLV40_RS04620 or HLV40_RS05375 or HLV40_RS05865 or HLV40_RS06045 or HLV40_RS06050 or HLV40_RS07720 or HLV40_RS08500 or HLV40_RS08605 or HLV40_RS09930 or HLV40_RS09675 or HLV40_RS10245 or HLV40_RS10250 or HLV40_RS10285 or HLV40_RS10290 or HLV40_RS11035 or HLV40_RS11425 or HLV40_RS11535 or HLV40_RS12340 or HLV40_RS12360 or HLV40_RS13020 or HLV40_RS13495 or HLV40_RS13885 or HLV40_RS14300 or HLV40_RS14305 or HLV40_RS14380 or HLV40_RS14390 or HLV40_RS15030 or HLV40_RS15610 or HLV40_RS16570 and HLV40_RS02360 and HLV40_RS03945 or HLV40_RS10400 or HLV40_RS10665 or HLV40_RS14415 and HLV40_RS10345 and HLV40_RS11135 and HLV40_RS16055

1242. (S)-2-Aceto-2-hydroxybutanoate:NADP+ oxidoreductase (isomerizing)
   (S)-2-Aceto-2-hydroxybutanoate → (R)-3-Hydroxy-3-methyl-2-oxopentanoate-c0  (c 13)
   Genes: HLV40_RS07730

1243. (R)-2,3-Dihydroxy-3-methylpentanoate:NADP+ oxidoreductase (isomerizing)
   H+ + (R)-3-Hydroxy-3-methyl-2-oxopentanoate-c0 + Nicotinamide adenine dinucleotide phosphate - reduced → (R)-2,3-Dihydroxy-3-methylpentanoate + Nicotinamide adenine dinucleotide phosphate  (c 13)
   Genes: HLV40_RS11610

1244. (R)-2,3-Dihydroxy-3-methylpentanoate:NADP+ oxidoreductase (isomerizing)
   (R)-2,3-Dihydroxy-3-methylpentanoate + Nicotinamide adenine dinucleotide phosphate → H+ + (R)-3-Hydroxy-3-methyl-2-oxopentanoate-c0 + Nicotinamide adenine dinucleotide phosphate - reduced  (c 13)
   Genes: HLV40_RS11610

1245. (S)-2-Aceto-2-hydroxybutanoate:NADP+ oxidoreductase (isomerizing)
   (R)-3-Hydroxy-3-methyl-2-oxopentanoate-c0 → (S)-2-Aceto-2-hydroxybutanoate  (c 13)
   Genes: HLV40_RS00235 or HLV40_RS03530 or HLV40_RS04555 or HLV40_RS05375 or HLV40_RS06200 or HLV40_RS09930 or HLV40_RS11035 or HLV40_RS11535 or HLV40_RS12360 or HLV40_RS14380

1246. dihydroxy-acid dehydratase (2,3-dihydroxy-3-methylpentanoate)
   (R)-2,3-Dihydroxy-3-methylpentanoate → (R)-2-Oxo-3-methylpentanoate-c0 + H2O  (c 13)
   Genes: HLV40_RS11425

1247. Ketol-acid reductoisomerase (2-Acetolactate)
   (R)-2,3-Dihydroxy-3-methylpentanoate + Nicotinamide adenine dinucleotide phosphate → H+ + (S)-2-Aceto-2-hydroxybutanoate + Nicotinamide adenine dinucleotide phosphate - reduced  (c 13)
   Genes: HLV40_RS06335

1248. Selenomethionine methanethiol-lyase (deaminating)
   Methaneselenol-c0 + 2-Oxobutanoate + Ammonia → Selenomethionine-c0 + H2O  (c 13)
   Genes: HLV40_RS13495

1249. Selenomethionine methanethiol-lyase (deaminating)
   Selenomethionine-c0 + H2O → Methaneselenol-c0 + 2-Oxobutanoate + Ammonia  (c 13)
   Genes: HLV40_RS04425

1250. Selenocystathionine Lysteine-lyase (deaminating)
   2-Oxobutanoate + Ammonia + Selenocysteine → Selenocystathionine-c0 + H2O  (c 13)
   Genes: HLV40_RS11425

1251. Selenocystathionine Lysteine-lyase (deaminating)
   Selenocystathionine-c0 + H2O → 2-Oxobutanoate + Ammonia + Selenocysteine  (c 13)
   Genes: HLV40_RS09320 or HLV40_RS11425

1252. Selenocysteine lyase (nadph)
   Selenocysteine + Nicotinamide adenine dinucleotide phosphate - reduced → L-Alanine + Nicotinamide adenine dinucleotide phosphate + Selenide  (c 13)
   Genes: HLV40_RS06920

1253. L-Alanine:3-oxopropanoate aminotransferase
   L-Alanine + 3-Oxo-2-methylpropanoate-c0 → Pyruvate + L-3-Amino-isobutanoate  (c 13)
   Genes: HLV40_RS11530

1254. D-alanine transaminase
   Pyruvate + D-Glutamate → D-Alanine + 2-Oxoglutarate  (c 13)
   Genes: HLV40_RS14910

1255. D-Amino acid dehydrogenase
   D-Alanine + Flavin adenine dinucleotide oxidized + H2O → Flavin adenine dinucleotide reduced + Pyruvate + Ammonia  (c 13)
   Genes: HLV40_RS15040

1256. L-alanine transaminase
   Pyruvate + L-Glutamate → L-Alanine + 2-Oxoglutarate  (c 13)
   Genes: HLV40_RS02675 or HLV40_RS04575

1257. L-Alanine:tRNA(Ala) ligase (AMP-forming)
   L-Alanine + ATP + tRNA(Ala)-c0 → H+ + Diphosphate + AMP + L-Alanyl-tRNA-c0  (c 13)
   Genes: HLV40_RS02005

1258. L-Alanine:tRNA(Ala) ligase (AMP-forming)
   H+ + Diphosphate + AMP + L-Alanyl-tRNA-c0 → L-Alanine + ATP + tRNA(Ala)-c0  (c 13)
   Genes: HLV40_RS02005

1259. 2 aminoethylphosphonate pyruvate transaminase
   H+ + L-Alanine + Phosphonoacetaldehyde → 2-Aminoethylphosphonate + Pyruvate  (c 13)
   Genes: HLV40_RS04800

1260. 2-dehydro-3-deoxy-phosphogluconate aldolase
   Pyruvate + Glyoxylate → 4 Hydroxy 2 oxoglutarate  (c 13)
   Genes: HLV40_RS13515

1261. 2-dehydro-3-deoxy-phosphogluconate aldolase
   4 Hydroxy 2 oxoglutarate → Pyruvate + Glyoxylate  (c 13)
   Genes: HLV40_RS13515

1262. L-lactate dehydrogenase
   H+ + Nicotinamide adenine dinucleotide - reduced + Pyruvate → L-Lactate + Nicotinamide adenine dinucleotide  (c 13)
   Genes: HLV40_RS09905 or HLV40_RS12845

1263. L-lactate dehydrogenase
   L-Lactate + Nicotinamide adenine dinucleotide → H+ + Nicotinamide adenine dinucleotide - reduced + Pyruvate  (c 13)
   Genes: HLV40_RS09905 or HLV40_RS12845

1264. Valine-pyruvate aminotransferase
   L-Valine + Pyruvate → L-Alanine + 3-Methyl-2-oxobutanoate  (c 13)

1265. Aminopeptidase
   L-Alanine + L-Glutamine → Ala-Gln + H2O  (c 13)
   Genes: HLV40_RS07695

1266. Aminopeptidase
   Ala-Gln + H2O → L-Alanine + L-Glutamine  (c 13)
   Genes: HLV40_RS07695

1267. Aminopeptidase
   L-Alanine + L-Methionine → H+ + Met L ala L C8H16N2O3S + H2O  (c 13)
   Genes: HLV40_RS07695

1268. Aminopeptidase
   H+ + Met L ala L C8H16N2O3S + H2O → L-Alanine + L-Methionine  (c 13)
   Genes: HLV40_RS07695

1269. Aminopeptidase
   L-Alanine + L-Threonine → Ala-L-Thr-L + H2O  (c 13)
   Genes: HLV40_RS07695

1270. Aminopeptidase
   Ala-L-Thr-L + H2O → L-Alanine + L-Threonine  (c 13)
   Genes: HLV40_RS07695

1271. Aminopeptidase
   L-Alanine + Glycine → L-alanylglycine + H2O  (c 13)
   Genes: HLV40_RS07695

1272. Aminopeptidase
   L-alanylglycine + H2O → L-Alanine + Glycine  (c 13)
   Genes: HLV40_RS07695

1273. Aminopeptidase
   L-Alanine + L-Glutamate → Ala L glu L C8H13N2O5 + H2O  (c 13)
   Genes: HLV40_RS07695

1274. Aminopeptidase
   Ala L glu L C8H13N2O5 + H2O → L-Alanine + L-Glutamate  (c 13)
   Genes: HLV40_RS07695

1275. Aminopeptidase
   L-Alanine + L-Leucine → Ala-Leu + H2O  (c 13)
   Genes: HLV40_RS07695

1276. Aminopeptidase
   Ala-Leu + H2O → L-Alanine + L-Leucine  (c 13)
   Genes: HLV40_RS07695

1277. B alanine pyruvate aminotransferase
   L-Alanine + Malonate semialdehyde → Beta-Alanine + Pyruvate  (c 13)

1278. 4-hydroxy-4-methyl-2-oxoglutarate pyruvate-lyase (pyruvate-forming)
   2 Pyruvate → Parapyruvate-c0  (c 13)
   Genes: HLV40_RS01225

1279. 4-hydroxy-4-methyl-2-oxoglutarate pyruvate-lyase (pyruvate-forming)
   Parapyruvate-c0 → 2 Pyruvate  (c 13)
   Genes: HLV40_RS13115

1280. 4-carboxy-4-hydroxy-2-oxoadipate oxaloacetate-lyase (pyruvate-forming)
   Pyruvate + Oxaloacetate → 4-Carboxy-4-hydroxy-2-oxoadipate-c0  (c 13)
   Genes: HLV40_RS10930

1281. 4-carboxy-4-hydroxy-2-oxoadipate oxaloacetate-lyase (pyruvate-forming)
   4-Carboxy-4-hydroxy-2-oxoadipate-c0 → Pyruvate + Oxaloacetate  (c 13)
   Genes: HLV40_RS11120 or HLV40_RS14580

1282. 2-dehydro-3-deoxy-D-galactonate-6-phosphate D-glyceraldehyde-3-phosphate-lyase (pyruvate-forming)
   Pyruvate + Glyceraldehyde3-phosphate-c0 → 2-Dehydro-3-deoxy-D-galactonate 6-phosphate  (c 13)
   Genes: HLV40_RS01835

1283. 2-dehydro-3-deoxy-D-galactonate-6-phosphate D-glyceraldehyde-3-phosphate-lyase (pyruvate-forming)
   2-Dehydro-3-deoxy-D-galactonate 6-phosphate → Pyruvate + Glyceraldehyde3-phosphate-c0  (c 13)
   Genes: HLV40_RS01835

1284. L-Cystine L-Cysteine-lyase (deaminating)
   Pyruvate + Ammonia + Thiocysteine-c0 → L-Cystine-c0 + H2O  (c 13)
   Genes: HLV40_RS12270

1285. L-Cystine L-Cysteine-lyase (deaminating)
   L-Cystine-c0 + H2O → Pyruvate + Ammonia + Thiocysteine-c0  (c 13)
   Genes: HLV40_RS12270

1286. L-Alanine:3-oxopropanoate aminotransferase
   Pyruvate + L-3-Amino-isobutanoate → L-Alanine + 3-Oxo-2-methylpropanoate-c0  (c 13)
   Genes: HLV40_RS11530

1287. L Arginine pyruvate transaminase
   2-Oxoarginine + L-Alanine → Pyruvate + L-Arginine  (c 13)
   Genes: HLV40_RS05960

1288. 4-oxalcitromalate aldolase
   Pyruvate + Oxaloacetate → 4-oxalcitromalate-c0  (c 13)

1289. 4-oxalcitromalate aldolase
   4-oxalcitromalate-c0 → Pyruvate + Oxaloacetate  (c 13)

1290. D-4-Hydroxy-2-oxoglutarate glyoxylate-lyase
   Pyruvate + Glyoxylate → D-4-Hydroxy-2-oxoglutarate-c0  (c 13)
   Genes: HLV40_RS14435

1291. D-4-Hydroxy-2-oxoglutarate glyoxylate-lyase
   D-4-Hydroxy-2-oxoglutarate-c0 → Pyruvate + Glyoxylate  (c 13)
   Genes: HLV40_RS14435

1292. Glyoxylate:NADP+ oxidoreductase (CoA-oxalylating)
   Nicotinamide adenine dinucleotide phosphate + Glyoxylate + Coenzyme A → Oxalyl-CoA + Nicotinamide adenine dinucleotide phosphate - reduced  (c 13)
   Genes: HLV40_RS08900

1293. oxalyl-CoA carboxy-lyase (formyl-CoA-forming)
   H+ + Oxalyl-CoA → CO2 + Formyl-CoA-c0  (c 13)
   Genes: HLV40_RS03115

1294. Formyl-CoA hydrolase
   Formyl-CoA-c0 + H2O → 2 H+ + Formate + Coenzyme A  (c 13)
   Genes: HLV40_RS13170

1295. Glyoxylate:NADP+ oxidoreductase (CoA-oxalylating)
   Oxalyl-CoA + Nicotinamide adenine dinucleotide phosphate - reduced → Nicotinamide adenine dinucleotide phosphate + Glyoxylate + Coenzyme A  (c 13)
   Genes: HLV40_RS15795

1296. RXN-13329.c_c
   Glyoxylate + Ammonia → Iminoglycine-c0 + H2O  (c 13)
   Genes: HLV40_RS07690

1297. thiazole synthase
   Iminoglycine-c0 + 1-deoxy-D-xylulose 5-phosphate + Thiocarboxyadenylated-ThiS-Proteins-c0 → 2-[(2R,5Z)-2-Carboxy-4-methylthiazol-5(2H)-ylidene]ethyl phosphate-c0 + 2 H2O + Thi-S-c0  (c 13)
   Genes: HLV40_RS03995 or HLV40_RS09940 or HLV40_RS10090 or HLV40_RS11840 or HLV40_RS16605

1298. 2-(2-carboxy-4-methylthiazol-5-yl)ethyl phosphate isomerase
   2-[(2R,5Z)-2-Carboxy-4-methylthiazol-5(2H)-ylidene]ethyl phosphate-c0 → 2-(2-Carboxy-4-methylthiazol-5-yl)ethyl phosphate-c0  (c 13)
   Genes: HLV40_RS02700 or HLV40_RS02145

1299. thiamine-phosphate diphosphorylase_c
   2 H+ + 2-Methyl-4-amino-5-hydroxymethylpyrimidine diphosphate + 2-(2-Carboxy-4-methylthiazol-5-yl)ethyl phosphate-c0 → Diphosphate + CO2 + Thiamin monophosphate  (c 13)
   Genes: HLV40_RS01115

1300. thiamin phosphate synthase_c
   2 H+ + 2-Methyl-4-amino-5-hydroxymethylpyrimidine diphosphate + 2-[(2R,5Z)-2-Carboxy-4-methylthiazol-5(2H)-ylidene]ethyl phosphate-c0 → Diphosphate + CO2 + Thiamin monophosphate  (c 13)
   Genes: HLV40_RS10925

1301. ATP:[ThiS] adenylyltransferase
   ATP + Thi-S-c0 → Diphosphate + Adenylated-ThiS-Proteins-c0  (c 13)
   Genes: HLV40_RS12310

1302. RXN-9788.c
   2 Reduced ferredoxin + ThiI-S-sulfanylcysteine-c0 + Adenylated-ThiS-Proteins-c0 → 2 Oxidized ferredoxin + AMP + ThiI-L-cysteine-c0 + Thiocarboxyadenylated-ThiS-Proteins-c0  (c 13)
   Genes: HLV40_RS03645

1303. RXN-9787.c
   L-Cysteine + ThiI-L-cysteine-c0 → L-Alanine + ThiI-S-sulfanylcysteine-c0  (c 13)
   Genes: HLV40_RS11275 or HLV40_RS12340

1304. Biotin synthase (ala-L producing)
   2 H+ + L-Alanine + Biotin → Dethiobiotin + L-Cysteine  (c 13)

1305. Biotin synthase
   Dethiobiotin + 2 Sulfur → Hydrogen sulfide + Biotin  (c 13)
   Genes: HLV40_RS10935

1306. Biotin synthase
   Hydrogen sulfide + Biotin → Dethiobiotin + 2 Sulfur  (c 13)
   Genes: HLV40_RS06200

1307. biotin synthase_c
   Dethiobiotin + 2 S-Adenosyl-L-methionine + L-Cysteine → 2 5'-Deoxyadenosine + L-Alanine + Biotin + 2 L-Methionine  (c 13)
   Genes: HLV40_RS05345

1308. Cysteine desulfurase
   L-Alanine + Sulfur → L-Cysteine  (c 13)
   Genes: HLV40_RS00690

1309. L-Cysteine hydrogen-sulfide-lyase (deaminating; pyruvate-forming)
   L-Cysteine + H2O → H+ + Hydrogen sulfide + Pyruvate + Ammonia  (c 13)
   Genes: HLV40_RS10415

1310. Cysteine hydrogen-sulfide-lyase (adding HCN)
   H+ + L-3-Cyanoalanine-c0 + Hydrogen sulfide → Hydrogen cyanide + Cysteine-c0  (c 13)
   Genes: HLV40_RS05150

1311. Cysteine hydrogen-sulfide-lyase (adding HCN)
   Hydrogen cyanide + Cysteine-c0 → H+ + L-3-Cyanoalanine-c0 + Hydrogen sulfide  (c 13)
   Genes: HLV40_RS05150

1312. (5-Glutamyl)-peptide:amino-acid 5-glutamyltransferase
   L-3-Cyanoalanine-c0 + L-Glutamate → gamma-Glutamyl-beta-cyanoalanine-c0 + H2O  (c 13)
   Genes: HLV40_RS01780 or HLV40_RS14775

1313. (5-Glutamyl)-peptide:amino-acid 5-glutamyltransferase
   gamma-Glutamyl-beta-cyanoalanine-c0 + H2O → L-3-Cyanoalanine-c0 + L-Glutamate  (c 13)
   Genes: HLV40_RS13125 or HLV40_RS14525

1314. gamma-glutamyltranspeptidase family protein
   H+ + L-3-Cyanoalanine-c0 + L-Glutamate → gamma-Glutamyl-3-aminopropiononitrile-c0 + CO2 + H2O  (c 13)
   Genes: HLV40_RS13125 or HLV40_RS14525

1315. gamma-Glutamyl-beta-aminopropiononitrile amidohydrolase
   gamma-Glutamyl-3-aminopropiononitrile-c0 + H2O → 3-Aminopropiononitrile-c0 + L-Glutamate  (c 13)
   Genes: HLV40_RS15050

1316. gamma-Glutamyl-beta-aminopropiononitrile amidohydrolase
   3-Aminopropiononitrile-c0 + L-Glutamate → gamma-Glutamyl-3-aminopropiononitrile-c0 + H2O  (c 13)
   Genes: HLV40_RS15050

1317. O-Phospho-4-hydroxy-L-threonine:2-oxoglutarate aminotransferase
   2-Oxo-3-hydroxy-4-phosphobutanoate + L-Glutamate → 2-Oxoglutarate + O-Phospho-4-hydroxy-L-threonine  (c 13)
   Genes: HLV40_RS10540

1318. Isoleucine transaminase
   2-Oxoglutarate + L-Isoleucine → (S)-3-Methyl-2-oxopentanoate + L-Glutamate  (c 13)
   Genes: HLV40_RS05305 or HLV40_RS07930 or HLV40_RS13535

1319. Isoleucine transaminase
   (S)-3-Methyl-2-oxopentanoate + L-Glutamate → 2-Oxoglutarate + L-Isoleucine  (c 13)
   Genes: HLV40_RS00240

1320. Phenylalanine transaminase
   2-Oxoglutarate + L-Phenylalanine → Phenylpyruvate + L-Glutamate  (c 13)
   Genes: HLV40_RS15025

1321. Phenylalanine transaminase
   Phenylpyruvate + L-Glutamate → 2-Oxoglutarate + L-Phenylalanine  (c 13)
   Genes: HLV40_RS09570

1322. Putrescine Transaminase
   Putrescine + 2-Oxoglutarate → 4-Aminobutanal + L-Glutamate  (c 13)
   Genes: HLV40_RS03070 or HLV40_RS11025

1323. Aminobutyraldehyde dehydrogenase
   4-Aminobutanal + Nicotinamide adenine dinucleotide + H2O → 2 H+ + Nicotinamide adenine dinucleotide - reduced + 4-Aminobutanoate  (c 13)
   Genes: HLV40_RS15610

1324. 4-Aminobutyraldehyde:NAD+ oxidoreductase
   4-Aminobutanal + Nicotinamide adenine dinucleotide phosphate + H2O → 2 H+ + 4-Aminobutanoate + Nicotinamide adenine dinucleotide phosphate - reduced  (c 13)
   Genes: HLV40_RS09705

1325. Phosphoserine transaminase
   3-Phosphohydroxypyruvate + L-Glutamate → O-Phospho-L-serine + 2-Oxoglutarate  (c 13)
   Genes: HLV40_RS10055 or HLV40_RS12755 or HLV40_RS13035

1326. Phosphoserine phosphatase (L-serine)
   O-Phospho-L-serine + H2O → L-Serine + Phosphate  (c 13)
   Genes: HLV40_RS11605

1327. Tryptophan synthase (indole)
   Indole + L-Serine → L-Tryptophan + H2O  (c 13)
   Genes: HLV40_RS11395

1328. L-Tryptophan:2-oxoglutarate aminotransferase
   2-Oxoglutarate + L-Tryptophan → Indolepyruvate-c0 + L-Glutamate  (c 13)
   Genes: HLV40_RS03030

1329. L-Tryptophan:2-oxoglutarate aminotransferase
   Indolepyruvate-c0 + L-Glutamate → 2-Oxoglutarate + L-Tryptophan  (c 13)
   Genes: HLV40_RS09655

1330. Succinyldiaminopimelate transaminase
   2-Oxoglutarate + N-Succinyl-LL-2,6-diaminoheptanedioate → N-Succinyl-2-L-amino-6-oxoheptanedioate + L-Glutamate  (c 13)
   Genes: HLV40_RS12700 and HLV40_RS12705

1331. Tyrosine transaminase  irreversible
   3-(4-Hydroxyphenyl)pyruvate + L-Glutamate → 2-Oxoglutarate + L-Tyrosine  (c 13)
   Genes: HLV40_RS05305 or HLV40_RS07930 or HLV40_RS13535

1332. Glutamate synthase (NADPH); L-Glutamate:NADP+ oxidoreductase (transaminating)
   H+ + 2-Oxoglutarate + L-Glutamine + Nicotinamide adenine dinucleotide phosphate - reduced → Nicotinamide adenine dinucleotide phosphate + 2 L-Glutamate  (c 13)
   Genes: HLV40_RS13170

1333. 2-keto-4-methylthiobutyrate transamination
   2-keto-4-methylthiobutyrate + L-Glutamate → 2-Oxoglutarate + L-Methionine  (c 13)
   Genes: HLV40_RS00110 or HLV40_RS08685

1334. 2-Oxoglutarate carboxy-lyase
   H+ + 2-Oxoglutarate → CO2 + Succinic semialdehyde  (c 13)
   Genes: HLV40_RS02745 or HLV40_RS10675

1335. RXN-6903.m.chlamyexp.NADP_NADPH
   H+ + Succinic semialdehyde + Nicotinamide adenine dinucleotide phosphate - reduced → Nicotinamide adenine dinucleotide phosphate + 4-Hydroxybutanoate-c0  (c 13)
   Genes: HLV40_RS00235 or HLV40_RS03530 or HLV40_RS04555 or HLV40_RS04580 or HLV40_RS06200 or HLV40_RS10285 or HLV40_RS11035 or HLV40_RS11535 or HLV40_RS14380

1336. 4-hydroxybutyrate:CoA ligase (AMP-forming)
   ATP + Coenzyme A + 4-Hydroxybutanoate-c0 → H+ + Diphosphate + 4-Hydroxybutyryl-CoA-c0 + AMP  (c 13)
   Genes: HLV40_RS13885

1337. RXN-6903.m.chlamyexp.NAD_NADH
   4-Hydroxybutanoate-c0 + Nicotinamide adenine dinucleotide → H+ + Nicotinamide adenine dinucleotide - reduced + Succinic semialdehyde  (c 13)
   Genes: HLV40_RS02700 or HLV40_RS02145

1338. RXN-6903.m.chlamyexp.NAD_NADH
   H+ + Nicotinamide adenine dinucleotide - reduced + Succinic semialdehyde → 4-Hydroxybutanoate-c0 + Nicotinamide adenine dinucleotide  (c 13)
   Genes: HLV40_RS02145

1339. Succinyl-coA reductase (NADPH)
   Succinic semialdehyde + Nicotinamide adenine dinucleotide phosphate + Coenzyme A → H+ + Succinyl-CoA + Nicotinamide adenine dinucleotide phosphate - reduced  (c 13)
   Genes: HLV40_RS03120

1340. taurine:2-oxoglutarate aminotransferase
   2-Oxoglutarate + Taurine → Sulfoacetaldehyde-c0 + L-Glutamate  (c 13)
   Genes: HLV40_RS02000

1341. acetyl-phosphate:sulfite S-acetyltransferase (acyl-phosphate hydrolysing, 2-oxoethyl-forming)
   Sulfoacetaldehyde-c0 + Phosphate → Acetylphosphate-c0 + Sulfite  (c 13)
   Genes: HLV40_RS10290

1342. Acetyl phosphate phosphohydrolase_c
   Acetylphosphate-c0 + H2O → H+ + Acetate + Phosphate  (c 13)
   Genes: HLV40_RS08905 and HLV40_RS10825

1343. phosphoadenylyl-sulfate reductase (glutaredoxin)_c
   H+ + Adenosine 3',5'-bisphosphate + Sulfite + glutaredoxin (oxidized)-c0 → 3'-Phosphoadenylyl sulfate + glutaredoxin (reduced)-c0  (c 13)
   Genes: HLV40_RS03730

1344. Phosphoadenylyl-sulfate reductase (thioredoxin)
   3'-Phosphoadenylyl sulfate + Reduced thioredoxin → 2 H+ + Adenosine 3',5'-bisphosphate + Sulfite + Oxidized thioredoxin  (c 13)
   Genes: HLV40_RS00870 or HLV40_RS14545 or HLV40_RS15730 or (HLV40_RS00870 and HLV40_RS14545) or (HLV40_RS14545 and HLV40_RS15730)

1345. 3',5'-bisphosphate nucleotidase
   Adenosine 3',5'-bisphosphate + H2O → AMP + Phosphate  (c 13)

1346. Thioredoxin reductase (NADPH)
   H+ + Oxidized thioredoxin + Nicotinamide adenine dinucleotide phosphate - reduced → Nicotinamide adenine dinucleotide phosphate + Reduced thioredoxin  (c 13)
   Genes: HLV40_RS13120

1347. Phosphoadenylyl selenate reductase  thioredoxin
   3'-Phosphoadenylylselenate + Reduced thioredoxin → 2 H+ + Adenosine 3',5'-bisphosphate + Selenite + Oxidized thioredoxin  (c 13)
   Genes: HLV40_RS12705 or (HLV40_RS12700 and HLV40_RS12705)

1348. Adenosine 5'-phosphosulfate reductase;
   Adenosine 5'-phosphosulfate + Reduced thioredoxin → 2 H+ + Sulfite + AMP + Oxidized thioredoxin  (c 13)
   Genes: HLV40_RS11530

1349. Arsenate reductase (thioredoxin)
   2 H+ + Arsenate + Reduced thioredoxin → Oxidized thioredoxin + Arsenite + H2O  (c 13)
   Genes: HLV40_RS12560 or HLV40_RS12565

1350. L-methionine-S-oxide reductase
   L-Methionine Sulfoxide + Reduced thioredoxin → Oxidized thioredoxin + L-Methionine + H2O  (c 13)
   Genes: HLV40_RS01005 or HLV40_RS06675 or HLV40_RS13595 or HLV40_RS14535 or HLV40_RS14900 or (HLV40_RS01005 and HLV40_RS09325) or (HLV40_RS01005 and HLV40_RS14535) or (HLV40_RS06675 and HLV40_RS09325) or (HLV40_RS06675 and HLV40_RS14535) or (HLV40_RS13595 and HLV40_RS14900) or (HLV40_RS14535 and HLV40_RS14900)

1351. Methionine oxidation (spontaneous)
   Hydrogen peroxide + L-Methionine → L-Methionine Sulfoxide + H2O  (c 13)
   Genes: none (spontaneous)

1352. Methionine oxidation 2 (spontaneous)
   Hydrogen peroxide + L-Methionine → L-methionine-R-sulfoxide + H2O  (c 13)

1353. L-methionine-R-sulfoxide reductase
   L-methionine-R-sulfoxide + Reduced thioredoxin → Oxidized thioredoxin + L-Methionine + H2O  (c 13)
   Genes: HLV40_RS11555

1354. METRR
   L-Methionine → D-Methionine  (c 13)
   Genes: HLV40_RS01005 or HLV40_RS06675 or HLV40_RS11555 or HLV40_RS13595 or HLV40_RS14535 or (HLV40_RS01005 and HLV40_RS09325) or (HLV40_RS01005 and HLV40_RS14535) or (HLV40_RS06675 and HLV40_RS09325) or (HLV40_RS06675 and HLV40_RS13595) or (HLV40_RS06675 and HLV40_RS14535)

1355. D Amino acid dehydrogenase  D met
   Flavin adenine dinucleotide oxidized + D-Methionine + H2O → Flavin adenine dinucleotide reduced + 2-keto-4-methylthiobutyrate + Ammonia  (c 13)
   Genes: HLV40_RS15040

1356. L-methionine:2-oxo-acid aminotransferase
   H+ + 2-keto-4-methylthiobutyrate + L-Amino acid-c0 → L-Methionine + 2-Oxo acid-c0  (c 13)
   Genes: HLV40_RS01225

1357. L-methionine:2-oxo-acid aminotransferase
   L-Methionine + 2-Oxo acid-c0 → H+ + 2-keto-4-methylthiobutyrate + L-Amino acid-c0  (c 13)
   Genes: HLV40_RS15430 and HLV40_RS15435

1358. glutathione:L-amino-acid 5-glutamyltransferase
   Reduced glutathione + L-Amino acid-c0 → Cys Gly + (5-L-Glutamyl)-L-amino acid-c0  (c 13)
   Genes: HLV40_RS12545

1359. glutathione:L-amino-acid 5-glutamyltransferase
   Cys Gly + (5-L-Glutamyl)-L-amino acid-c0 → Reduced glutathione + L-Amino acid-c0  (c 13)
   Genes: HLV40_RS01780 or HLV40_RS14775

1360. glutathione:NAD+ oxidoreductase
   2 Reduced glutathione + Nicotinamide adenine dinucleotide → H+ + Nicotinamide adenine dinucleotide - reduced + Oxidized glutathione  (c 13)
   Genes: HLV40_RS08760